One subsystem of AGORA2 Prevotella amnii DSM 23384 JCM 14753, a genome-scale metabolic model of Prevotella amnii DSM 23384 JCM 14753, version 2.01: 9 reactions and 7 genes.
Reactions are grouped by the subsystem they have in other AGORA2 strains.

1. 2-Deoxy-D-ribose-5-phosphate acetaldehyde-lyase, EC 4.1.2.4
   2-deoxy-D-ribose 5-phosphate(2-) ⇌ Acetaldehyde + Glyceraldehyde 3-phosphate  (cytoplasm)
   Genes: F596_RS0106430
   MetaNetX MNXR50871

2. Transaldolase, EC 2.2.1.2
   Glyceraldehyde 3-phosphate + Sedoheptulose 7-phosphate ⇌ D-Erythrose 4-phosphate + D-Fructose 6-phosphate  (cytoplasm)
   KEGG R01827; MetaNetX MNXR104715

3. Sedoheptulose 1,7-bisphosphate D-glyceraldehyde-3-phosphate-lyase, EC 4.1.2.13
   Sedoheptulose 1,7-bisphosphate ⇌ Dihydroxyacetone phosphate + D-Erythrose 4-phosphate  (cytoplasm)
   Genes: F596_RS0102875
   MetaNetX MNXR2186

4. Transketolase, EC 2.2.1.1
   D-Erythrose 4-phosphate + D-xylulose 5-phosphate(2-) ⇌ D-Fructose 6-phosphate + Glyceraldehyde 3-phosphate  (cytoplasm)
   Genes: F596_RS0104090
   KEGG R01830; MetaNetX MNXR104869

5. Transketolase, EC 2.2.1.1
   alpha-D-Ribose 5-phosphate + D-xylulose 5-phosphate(2-) ⇌ Glyceraldehyde 3-phosphate + Sedoheptulose 7-phosphate  (cytoplasm)
   Genes: F596_RS0104090
   MetaNetX MNXR104868

6. ATPSedoheptulose 7-phosphate 1-phosphotransferase, EC 2.7.1.11
   ATP + Sedoheptulose 7-phosphate → ADP + H+ + Sedoheptulose 1,7-bisphosphate  (cytoplasm)
   Genes: F596_RS0107885
   MetaNetX MNXR4174

7. Phosphoribosylpyrophosphate Synthetase, EC 2.7.6.1
   ATP + alpha-D-Ribose 5-phosphate ⇌ AMP + H+ + 5-Phospho-alpha-D-ribose 1-diphosphate  (cytoplasm)
   Genes: F596_RS0100895
   MetaNetX MNXR103215

8. Ribose-5-Phosphate Isomerase, EC 5.3.1.6
   alpha-D-Ribose 5-phosphate ⇌ D-ribulose 5-phosphate(2-)  (cytoplasm)
   Genes: F596_RS0104085
   MetaNetX MNXR104084

9. Ribulose 5-Phosphate 3-Epimerase, EC 5.1.3.1
   D-ribulose 5-phosphate(2-) ⇌ D-xylulose 5-phosphate(2-)  (cytoplasm)
   Genes: F596_RS0102170
   KEGG R01529; MetaNetX MNXR104083

Subsystem: Pentose phosphate pathway